Pathway: Carbon fixation in photosynthetic organisms - Mycoplasma sp. SG1
KEGG pathway myp00710
Organism: Mycoplasma sp. SG1 (Prokaryotes > Bacteria > Mycoplasmatota > Mycoplasma)
Genes are placed on KEGG's reference pathway by orthology. The organism may not use every step.
Only part of this genome's gene assignments is listed here.
Class: Metabolism > Energy metabolism

[Reactions]
  3-Phospho-D-glyceroyl phosphate => D-Glyceraldehyde 3-phosphate. D-Glyceraldehyde 3-phosphate + Orthophosphate + NAD+ <=> 3-Phospho-D-glyceroyl phosphate + NADH + H+ (R01061, EC 1.2.1.12). Catalysed by glyceraldehyde 3-phosphate dehydrogenase (phosphorylating): gap (JRW51_01230).
  D-Glyceraldehyde 3-phosphate <=> Glycerone phosphate (R01015, EC 5.3.1.1). Catalysed by triosephosphate isomerase (TIM): tpiA (JRW51_01240).
  D-Fructose 1,6-bisphosphate => D-Fructose 6-phosphate. D-Fructose 1,6-bisphosphate + H2O <=> D-Fructose 6-phosphate + Orthophosphate (R00762, EC 3.1.3.11). Catalysed by fructose-1,6-bisphosphatase II: JRW51_00755.
  D-Xylulose 5-phosphate => D-Ribulose 5-phosphate. D-Ribulose 5-phosphate <=> D-Xylulose 5-phosphate (R01529, EC 5.1.3.1). Catalysed by ribulose-phosphate 3-epimerase: JRW51_01735.
